oleate biosynthesis IV (anaerobic) in [Clostridium] innocuum
Subsystem of I46 (AGStecher/OMM12-Resource), a genome-scale metabolic model of [Clostridium] innocuum. It holds 45 reactions and 4 genes.

- H+ + NADH + (2E)-Dodecenoyl-[acp] => NAD + Dodecanoyl-ACP in the cytosol. Dodecanoyl-[acyl-carrier protein]:malonyl-CoA C-acyltransferase(decarboxylating, oxoacyl- and enoyl-reducing) (EC 1.3.1.9), encoded by QQR25550_1 or QQR25551_1 or QQR25554_1.
- H+ + Dodecanoyl-ACP + Malonyl-acyl-carrierprotein- => CO2 + 3-oxotetradecanoyl-acp + ACP in the cytosol. dodecanoyl-[acyl-carrier-protein]:malonyl-[acyl-carrier-protein] C-acyltransferase (decarboxylating) (EC 2.3.1.179, 2.3.1.41), encoded by QQR25550_1 or QQR25554_1 or QQR25555_1.
- (R)-3-Hydroxybutanoyl-[acyl-carrier protein] => H2O + But-2-enoyl-[acyl-carrier protein] in the cytosol. (3R)-3-Hydroxybutanoyl-[acyl-carrier-protein] hydro-lyase (EC 4.2.1.59, 4.2.1.58, 4.2.1.60, 4.2.1.61), no gene assigned.
- H+ + NADH + But-2-enoyl-[acyl-carrier protein] => NAD + Butyryl-ACP in the cytosol. Butyryl-[acyl-carrier protein]:malonyl-CoA C-acyltransferase(decarboxylating, oxoacyl- and enoyl-reducing) (EC 1.3.1.9), encoded by QQR25550_1 or QQR25551_1 or QQR25554_1.
- H+ + Butyryl-ACP + Malonyl-acyl-carrierprotein- => CO2 + 3-Oxohexanoyl-[acp] + ACP in the cytosol. butyryl-[acyl-carrier protein]:malonyl-[acyl-carrier-protein] C-acyltransferase (decarboxylating) (EC 2.3.1.179, 2.3.1.41), encoded by QQR25550_1 or QQR25554_1 or QQR25555_1.
- (R)-3-Hydroxyacyl-[acyl-carrier protein] <=> H2O + But-2-enoyl-[acyl-carrier protein] in the cytosol. 3-hydroxyacyl-[acyl-carrier-protein] dehydratase (n-C4:0) (EC 4.2.1.59, 4.2.1.58, 4.2.1.60, 4.2.1.61), no gene assigned.
- D-3-Hydroxyhexanoyl-[acp] <=> H2O + (2E)-Hexenoyl-[acp] in the cytosol. (3R)-3-Hydroxybutanoyl-[acyl-carrier-protein] hydro-lyase (EC 2.3.1.86), encoded by QQR25550_1 or QQR25554_1.
- H+ + NADH + (2E)-Hexenoyl-[acp] => NAD + Hexanoyl-ACP in the cytosol. Hexanoyl-[acyl-carrier protein]:malonyl-CoA C-acyltransferase(decarboxylating, oxoacyl- and enoyl-reducing) (EC 1.3.1.9), encoded by QQR25550_1 or QQR25551_1 or QQR25554_1.
- H+ + Hexanoyl-ACP + Malonyl-acyl-carrierprotein- => CO2 + 3-oxooctanoyl-acp + ACP in the cytosol. hexanoyl-[acyl-carrier protein]:malonyl-[acyl-carrier-protein] C-acyltransferase (decarboxylating) (EC 2.3.1.179, 2.3.1.41), encoded by QQR25550_1 or QQR25554_1 or QQR25555_1.
- R-3-hydroxypalmitoyl-acyl-carrierprotein- <=> H2O + (2E)-Hexadecenoyl-[acp] in the cytosol. (3R)-3-Hydroxypalmitoyl-[acyl-carrier-protein] hydro-lyase (EC 2.3.1.86), encoded by QQR25550_1 or QQR25554_1.
- H+ + NADH + (2E)-Hexadecenoyl-[acp] => NAD + hexadecanoyl-acp in the cytosol. Hexadecanoyl-[acyl-carrier protein]:malonyl-CoA C-acyltransferase(decarboxylating, oxoacyl- and enoyl-reducing) (EC 1.3.1.9), encoded by QQR25550_1 or QQR25551_1 or QQR25554_1.
- H+ + NADH + (2E)-Hexadecenoyl-[acp] => NAD + Palmitoyl-ACP in the cytosol. trans hexadecenoyl-[acp] reductase (EC 1.3.1.9), encoded by QQR25551_1.
- H+ + Malonyl-acyl-carrierprotein- + Palmitoyl-ACP => CO2 + ACP + 3-Oxooctadecanoyl-[acyl-carrier protein] in the cytosol. 3-oxoacyl-[acyl-carrier-protein] synthase (n-C18:0) (EC 2.3.1.179, 2.3.1.41), encoded by QQR25555_1.
- (R)-3-Hydroxydecanoyl-[acyl-carrier protein] <=> H2O + (2E)-Decenoyl-[acp] in the cytosol. (3R)-3-Hydroxybutanoyl-[acyl-carrier-protein] hydro-lyase (EC 2.3.1.86), encoded by QQR25550_1 or QQR25554_1.
- H+ + NADH + (2E)-Decenoyl-[acp] => NAD + Decanoyl-ACP in the cytosol. Decanoyl-[acyl-carrier protein]:malonyl-CoA C-acyltransferase(decarboxylating, oxoacyl- and enoyl-reducing) (EC 1.3.1.9), encoded by QQR25550_1 or QQR25551_1 or QQR25554_1.
- H+ + Decanoyl-ACP + Malonyl-acyl-carrierprotein- => CO2 + 3-oxododecanoyl-acp + ACP in the cytosol. Decanoyl-[acyl-carrier protein]:malonyl-[acyl-carrier-protein] C-acyltransferase (decarboxylating) (EC 2.3.1.179, 2.3.1.41), encoded by QQR25550_1 or QQR25554_1 or QQR25555_1.
- (R)-3-Hydroxyoctanoyl-[acyl-carrier protein] => H2O + (2E)-Octenoyl-[acp] in the cytosol. (3R)-3-Hydroxybutanoyl-[acyl-carrier-protein] hydro-lyase (EC 2.3.1.86), encoded by QQR25550_1 or QQR25554_1.
- H+ + NADH + (2E)-Octenoyl-[acp] => NAD + Octanoyl-ACP in the cytosol. Octanoyl-[acyl-carrier protein]:malonyl-CoA C-acyltransferase(decarboxylating, oxoacyl- and enoyl-reducing) (EC 1.3.1.9), encoded by QQR25550_1 or QQR25551_1 or QQR25554_1.
- H+ + Octanoyl-ACP + Malonyl-acyl-carrierprotein- => CO2 + 3-oxodecanoyl-acp + ACP in the cytosol. Octanoyl-[acyl-carrier protein]:malonyl-[acyl-carrier-protein] C-acyltransferase (decarboxylating) (EC 2.3.1.179, 2.3.1.41), encoded by QQR25550_1 or QQR25554_1 or QQR25555_1.
- HMA <=> H2O + (2E)-Tetradecenoyl-[acp] in the cytosol. (3R)-3-Hydroxypalmitoyl-[acyl-carrier-protein] hydro-lyase (EC 2.3.1.86), encoded by QQR25550_1 or QQR25554_1.
- H+ + NADH + (2E)-Tetradecenoyl-[acp] => NAD + Myristoyl-ACP in the cytosol. Tetradecanoyl-[acyl-carrier protein]:malonyl-CoA C-acyltransferase(decarboxylating, oxoacyl- and enoyl-reducing) (EC 1.3.1.9), encoded by QQR25550_1 or QQR25551_1 or QQR25554_1.
- H+ + Myristoyl-ACP + Malonyl-acyl-carrierprotein- => CO2 + 3-oxohexadecanoyl-acp + ACP in the cytosol. Tetradecanoyl-[acyl-carrier protein]:malonyl-[acyl-carrier-protein] C-acyltransferase (decarboxylating) (EC 2.3.1.179, 2.3.1.41), encoded by QQR25550_1 or QQR25554_1 or QQR25555_1.
- H+ + NADH + trans-2,3-Dehydroacyl-[acyl-carrier protein] => NAD + Acyl-[acyl-carrier protein] in the cytosol. acyl-[acyl-carrier-protein]:NAD+ oxidoreductase (EC 1.3.1.9), encoded by QQR25551_1.
- R-3-hydroxypalmitoyl-acyl-carrierprotein- <=> H2O + 2-Hexadecenoyl-[acyl-carrier protein] in the cytosol. (3R)-3-Hydroxypalmitoyl-[acyl-carrier protein] hydro-lyase (EC 4.2.1.59, 4.2.1.58, 4.2.1.60, 4.2.1.61), no gene assigned.
- H+ + NADH + (2E)-Octadecenoyl-[acp] => NAD + Stearoyl-[acyl-carrier protein] in the cytosol. rxn07579 (EC 1.3.1.9), encoded by QQR25551_1.
- (R)-3-hydroxy-cis-dodec-5-enoyl-[acyl-carrier protein] => H2O + trans-3-cis-5-dodecenoyl-[acyl-carrier protein] in the cytosol. 3-hydroxyacyl-[acyl-carrier-protein] dehydratase (n-C12:1) (EC 4.2.1.59, 4.2.1.58, 4.2.1.60, 4.2.1.61), no gene assigned.
- H+ + NADH + trans-3-cis-5-dodecenoyl-[acyl-carrier protein] <=> NAD + cis-dodec-5-enoyl-[acyl-carrier protein] in the cytosol. enoyl-[acyl-carrier-protein] reductase (NADH) (n-C12:1) (EC 1.3.1.9), encoded by QQR25551_1.
- H+ + Malonyl-acyl-carrierprotein- + cis-dodec-5-enoyl-[acyl-carrier protein] => CO2 + ACP + 3-oxo-cis-myristol-7-eoyl-[acyl-carrier protein] in the cytosol. 3-oxoacyl-[acyl-carrier-protein] synthase (n-C14:1) (EC 2.3.1.179, 2.3.1.41), encoded by QQR25555_1.
- (R)-3-hydroxy-cis-myristol-7-eoyl-[acyl-carrier protein] => H2O + trans-3-cis-7-myristoleoyl-[acyl-carrier protein] in the cytosol. 3-hydroxyacyl-[acyl-carrier-protein] dehydratase (n-C14:1) (EC 4.2.1.59, 4.2.1.58, 4.2.1.60, 4.2.1.61), no gene assigned.
- H+ + NADH + trans-3-cis-7-myristoleoyl-[acyl-carrier protein] <=> NAD + Tetradecenoyl-ACP in the cytosol. enoyl-[acyl-carrier-protein] reductase (NADH) (n-C14:1) (EC 1.3.1.9), encoded by QQR25551_1.
- H+ + Malonyl-acyl-carrierprotein- + Tetradecenoyl-ACP => CO2 + ACP + 3-oxo-cis-palm-9-eoyl-[acyl-carrier protein] in the cytosol. 3-oxoacyl-[acyl-carrier-protein] synthase (n-C16:1) (EC 2.3.1.179, 2.3.1.41), encoded by QQR25555_1.
- (R)-3-hydroxy-cis-palm-9-eoyl-[acyl-carrier protein] => H2O + trans-3-cis-9-palmitoleoyl-[acyl-carrier protein] in the cytosol. 3-hydroxyacyl-[acyl-carrier-protein] dehydratase (n-C16:1) (EC 4.2.1.59, 4.2.1.58, 4.2.1.60, 4.2.1.61), no gene assigned.
- H+ + NADH + trans-3-cis-9-palmitoleoyl-[acyl-carrier protein] <=> NAD + Hexadecenoyl-ACP in the cytosol. enoyl-[acyl-carrier-protein] reductase (NADH) (n-C16:1) (EC 1.3.1.9), encoded by QQR25551_1.
- H+ + Malonyl-acyl-carrierprotein- + Hexadecenoyl-ACP => CO2 + ACP + 3-oxo-cis-vacc-11-enoyl-[acyl-carrier protein] in the cytosol. 3-oxoacyl-[acyl-carrier-protein] synthase (n-C18:1) (EC 2.3.1.179, 2.3.1.41), encoded by QQR25555_1.
- R-3-Hydroxyoctadecanoyl-acyl-carrierprotein- => H2O + trans-octadec-2-enoyl-[acyl-carrier protein] in the cytosol. 3-hydroxyacyl-[acyl-carrier-protein] dehydratase (n-C18:0) (EC 4.2.1.59, 4.2.1.58, 4.2.1.60, 4.2.1.61), no gene assigned.
- (R)-3-hydroxy-cis-vacc-11-enoyl-[acyl-carrier protein] => H2O + trans-3-cis-11-vacceoyl-[acyl-carrier protein] in the cytosol. 3-hydroxyacyl-[acyl-carrier-protein] dehydratase (n-C18:1) (EC 4.2.1.59, 4.2.1.58, 4.2.1.60, 4.2.1.61), no gene assigned.
- H+ + NADH + trans-3-cis-11-vacceoyl-[acyl-carrier protein] <=> NAD + Octadecenoyl-ACP in the cytosol. enoyl-[acyl-carrier-protein] reductase (NADH) (n-C18:1) (EC 1.3.1.9), encoded by QQR25551_1.
- H+ + Malonyl-acyl-carrierprotein- + cis-dec-3-enoyl-[acyl-carrier protein] => CO2 + ACP + 3-oxo-cis-dodec-5-enoyl-[acyl-carrier protein] in the cytosol. 3-oxoacyl-[acyl-carrier-protein] synthase (n-C12:1) (EC 2.3.1.179, 2.3.1.41), encoded by QQR25555_1.
- 12 H+ + 8 NADPH + 4 Malonyl-acyl-carrierprotein- + Iso-C6:0 ACP => 4 H2O + 4 CO2 + 8 NADP + 4 ACP + Iso-C14:0 ACP in the cytosol. b-ketoacyl synthetase (Iso-C14:0) (EC 2.3.1.179, 2.3.1.41), encoded by QQR25555_1.
- 12 H+ + 8 NADPH + 4 Malonyl-acyl-carrierprotein- + Iso-C7:0 ACP => 4 H2O + 4 CO2 + 8 NADP + 4 ACP + iso-C15:0 ACP in the cytosol. b-ketoacyl synthetase (Iso-C15:0) (EC 2.3.1.179, 2.3.1.41), encoded by QQR25555_1.
- 15 H+ + 10 NADPH + 5 Malonyl-acyl-carrierprotein- + Fatty Acid (n-C5:0 ACP) => 5 H2O + 5 CO2 + 10 NADP + 5 ACP + pentadecanoyl-ACP (n-C15:0ACP) in the cytosol. b-ketoacyl synthetase (C15:0) (EC 2.3.1.179, 2.3.1.41), encoded by QQR25555_1.
- 15 H+ + 10 NADPH + 5 Malonyl-acyl-carrierprotein- + Iso-C6:0 ACP => 5 H2O + 5 CO2 + 10 NADP + 5 ACP + Iso-C16:0 ACP in the cytosol. b-ketoacyl synthetase (Iso-C16:0) (EC 2.3.1.179, 2.3.1.41), encoded by QQR25555_1.
- 18 H+ + 12 NADPH + 6 Malonyl-acyl-carrierprotein- + Fatty Acid (n-C5:0 ACP) => 6 H2O + 6 CO2 + 12 NADP + 6 ACP + heptadecanoyl-ACP (n-C17:0ACP) in the cytosol. b-ketoacyl synthetase (C17:0) (EC 2.3.1.179, 2.3.1.41), encoded by QQR25555_1.
- H+ + Malonyl-acyl-carrierprotein- => CO2 + Acetyl-ACP in the cytosol. MALONYL-ACPDECARBOX-RXN (EC 2.3.1.179, 2.3.1.41), encoded by QQR25555_1.
- H+ + Malonyl-acyl-carrierprotein- + Acetyl-ACP => CO2 + Acetoacetyl-ACP + ACP in the cytosol. Acyl-[acyl-carrier-protein]:malonyl-[acyl-carrier-protein] C-acyltransferase (decarboxylating) (EC 2.3.1.179, 2.3.1.41), encoded by QQR25550_1 or QQR25554_1 or QQR25555_1.

Genes: QQR25550_1, QQR25551_1, QQR25554_1, QQR25555_1